Tryptophan metabolism in an organism or community that the file does not name
Subsystem of 1357_or_mb1_mdr_rdr_dp_mb2_lib_bz_fix (JorgeAEP/JorgeEspejel_MasterThesis), a genome-scale metabolic model of an organism or community that the file does not name. It holds 3 reactions and 5 genes.
The model file names no subsystems; reactions are grouped by the subsystem or pathway that their identifiers have in BiGG, VMH, KEGG or MetaCyc, so a group may be only a fragment of its pathway.

- H+ + L-Tryptophan → CO2 + Tryptamine cytosol in the cytosol. L-Tryptophan decarboxy-lyase (EC 4.1.1.28), no gene assigned.
- H2O + O2 + Tryptamine cytosol → Hydrogen peroxide + Indole 3 acetaldehyde + Ammonium in the cytosol. Tryptamine:oxygen oxidoreductase(deaminating)(flavin-containing) (EC 1.4.3.21, 1.4.3.22, 1.4.3.4, 1.4.3.5, 1.4.3.6, 1.5.3.17), encoded by DGOLGJ_03157.
- H2O + Indole 3 acetaldehyde + NAD+ → 2 H+ + Indole 3 acetate + NADH in the cytosol. Aldehyde dehydrogenase (indole-3-acetaldehyde, NAD) (EC 1.2.1.3), encoded by DGOLGJ_01388 or DGOLGJ_01990 or DGOLGJ_02709 or DGOLGJ_02793.

Genes: DGOLGJ_01388, DGOLGJ_01990, DGOLGJ_02709, DGOLGJ_02793, DGOLGJ_03157